# Histidine metabolism - Alteromonas mediterranea U4
KEGG pathway amal00340
Organism: Alteromonas mediterranea U4 (Prokaryotes > Bacteria > other Gammaproteobacteria > Alteromonas)
Derived from the reference map by orthology, which does not show that the pathway is active here.
Class: Metabolism > Amino acid metabolism

[Histidine biosynthesis, PRPP => histidine (module M00026, complete in this genome)]
1) 5-Phospho-alpha-D-ribose 1-diphosphate <=> 1-(5-Phospho-D-ribosyl)-ATP. 1-(5-Phospho-D-ribosyl)-ATP + Diphosphate <=> ATP + 5-Phospho-alpha-D-ribose 1-diphosphate (R01071, EC 2.4.2.17). Catalysed by ATP phosphoribosyltransferase: hisG (I607_12300).
2) 1-(5-Phospho-D-ribosyl)-ATP => Phosphoribosyl-AMP. 1-(5-Phospho-D-ribosyl)-ATP + H2O <=> Phosphoribosyl-AMP + Diphosphate (R04035, EC 3.6.1.31). Catalysed by phosphoribosyl-AMP cyclohydrolase / phosphoribosyl-ATP pyrophosphohydrolase: I607_12335.
3) Phosphoribosyl-AMP => 5-(5-Phospho-D-ribosylaminoformimino)-1-(5-phosphoribosyl)-imidazole-4-carboxamide. Phosphoribosyl-AMP + H2O <=> 5-(5-Phospho-D-ribosylaminoformimino)-1-(5-phosphoribosyl)-imidazole-4-carboxamide (R04037, EC 3.5.4.19). Catalysed by phosphoribosyl-AMP cyclohydrolase / phosphoribosyl-ATP pyrophosphohydrolase: I607_12335.
4) 5-(5-Phospho-D-ribosylaminoformimino)-1-(5-phosphoribosyl)-imidazole-4-carboxamide <=> N-(5'-Phospho-D-1'-ribulosylformimino)-5-amino-1-(5''-phospho-D-ribosyl)-4-imidazolecarboxamide (R04640, EC 5.3.1.16). Catalysed by phosphoribosylformimino-5-aminoimidazole carboxamide ribotide isomerase: I607_12325.
5) N-(5'-Phospho-D-1'-ribulosylformimino)-5-amino-1-(5''-phospho-D-ribosyl)-4-imidazolecarboxamide => D-erythro-1-(Imidazol-4-yl)glycerol 3-phosphate. N-(5'-Phospho-D-1'-ribulosylformimino)-5-amino-1-(5''-phospho-D-ribosyl)-4-imidazolecarboxamide + L-Glutamine <=> D-erythro-1-(Imidazol-4-yl)glycerol 3-phosphate + 1-(5'-Phosphoribosyl)-5-amino-4-imidazolecarboxamide + L-Glutamate (R04558, EC 4.3.2.10). Catalysed by imidazole glycerol-phosphate synthase subunit HisF: I607_12330; imidazole glycerol-phosphate synthase subunit HisH: I607_12320.
6) D-erythro-1-(Imidazol-4-yl)glycerol 3-phosphate => 3-(Imidazol-4-yl)-2-oxopropyl phosphate. D-erythro-1-(Imidazol-4-yl)glycerol 3-phosphate <=> 3-(Imidazol-4-yl)-2-oxopropyl phosphate + H2O (R03457, EC 4.2.1.19). Catalysed by imidazoleglycerol-phosphate dehydratase / histidinol-phosphatase: I607_12315.
7) 3-(Imidazol-4-yl)-2-oxopropyl phosphate <=> L-Histidinol phosphate. L-Histidinol phosphate + 2-Oxoglutarate <=> 3-(Imidazol-4-yl)-2-oxopropyl phosphate + L-Glutamate (R03243, EC 2.6.1.9). Catalysed by histidinol-phosphate aminotransferase: I607_11195, I607_12310, I607_15905.
8) L-Histidinol phosphate => L-Histidinol. L-Histidinol phosphate + H2O <=> L-Histidinol + Orthophosphate (R03013, EC 3.1.3.15). Catalysed by imidazoleglycerol-phosphate dehydratase / histidinol-phosphatase: I607_12315.
9) L-Histidinol => L-Histidinal. L-Histidinol + NAD+ <=> L-Histidinal + NADH + H+ (R03012, EC 1.1.1.23). Catalysed by histidinol dehydrogenase: I607_12305.
10) L-Histidinal => L-Histidine. L-Histidinal + H2O + NAD+ <=> L-Histidine + NADH + H+ (R01163, EC 1.1.1.23). Catalysed by histidinol dehydrogenase: I607_12305.

[Histidine degradation, histidine => N-formiminoglutamate => glutamate (module M00045, complete in this genome)]
1) L-Histidine => Urocanate. L-Histidine <=> Urocanate + Ammonia (R01168, EC 4.3.1.3). Catalysed by histidine ammonia-lyase: I607_04145.
2) Urocanate => 4-Imidazolone-5-propanoate. 4-Imidazolone-5-propanoate <=> Urocanate + H2O (R02914, EC 4.2.1.49). Catalysed by urocanate hydratase: I607_04140.
3) 4-Imidazolone-5-propanoate => N-Formimino-L-glutamate. 4-Imidazolone-5-propanoate + H2O <=> N-Formimino-L-glutamate (R02288, EC 3.5.2.7). Catalysed by imidazolonepropionase: I607_04130.
4) N-Formimino-L-glutamate => N-Formyl-L-glutamate. Reaction R02286. No gene is listed for this step.
5) N-Formyl-L-glutamate => L-Glutamate. Reaction R00525. No gene is listed for this step.
- Alternative to steps 4-5: N-Formimino-L-glutamate => L-Glutamate. N-Formimino-L-glutamate + H2O <=> L-Glutamate + Formamide (R02285, EC 3.5.3.8). Catalysed by formiminoglutamase: I607_04125.

[Further reactions]
- Imidazole-4-acetaldehyde => Imidazole-4-acetate. Imidazole-4-acetaldehyde + NAD+ + H2O <=> Imidazole-4-acetate + NADH + H+ (R04065, EC 1.2.1.3). Catalysed by aldehyde dehydrogenase (NAD+): I607_02635.
- N-Formyl-L-aspartate => L-Aspartate. N-Formyl-L-aspartate + H2O <=> Formate + L-Aspartate (R00526, EC 3.5.1.15). Catalysed by aspartoacylase: I607_14350.

[Modules complete in this genome]
- Histidine biosynthesis, PRPP => histidine (M00026)
- Histidine degradation, histidine => N-formiminoglutamate => glutamate (M00045)
